One subsystem of 473819.7 (emmamglass/ProbioticsAndWomensHealth), a genome-scale metabolic model of Bifidobacterium dentium ATCC 27678: 6 reactions and 5 genes.
The model file names no subsystems; reactions are grouped by the subsystem or pathway that their identifiers have in BiGG, VMH, KEGG or MetaCyc, so a group may be only a fragment of its pathway.
The model names genes by KEGG entries, such as bde:BDP_1008. These are probably homologs, not this organism's own genes.

- Propionate + ATP <-> Propionyl phosphate + ADP in the cytosol. ATP:propanoate phosphotransferase (EC 2.7.2.1, 2.7.2.15), encoded by bde:BDP_1008.
- Phosphate + Propionyl-CoA <-> CoA + Propionyl phosphate in the cytosol. PTAALT-RXN (EC 2.3.1.-, 2.3.1.222, 2.3.1.8), encoded by bde:BDP_1007.
- 1,2-Propanediol + NAD <-> L-Lactaldehyde + NADH + H+ in the cytosol. Propane-1,2-diol:NAD+ oxidoreductase (EC 1.1.1.77), encoded by bde:BDP_0538.
- ATP + Propionate -> Propionyladenylate + PPi in the cytosol. ATP:propanoate adenyltransferase (EC 6.2.1.1, 6.2.1.17), encoded by hyb:Q5W_03760.
- CoA + Propionyladenylate <-> AMP + H+ + Propionyl-CoA in the cytosol. Propionyladenylate:Coa Propionyltransferase (EC 6.2.1.1, 6.2.1.17), encoded by hyb:Q5W_03760.
- CoA + 2-Oxobutyrate <-> Formate + Propionyl-CoA in the cytosol. 2-Oxobutanoate formate lyase (EC 2.3.1.-, 2.3.1.54), encoded by bde:BDP_1376.

Genes: bde:BDP_1008, bde:BDP_1007, bde:BDP_0538, hyb:Q5W_03760, bde:BDP_1376

Subsystem: Propanoate metabolism